One subsystem of AGORA2 Mycobacterium abscessus M93, a genome-scale metabolic model of Mycobacterium abscessus M93, version 2.01: 32 reactions and 25 genes.
Reactions are grouped by the subsystem they have in other AGORA2 strains.

1. Cobinamide adenyltransferase, EC 2.5.1.17
   ATP + Cobinamide + H+ ⇌ Adenosyl cobinamide + triphosphate(5-)  (cytoplasm)
   Genes: OUW_RS15400

2. Adenosyl cobinamide kinase, EC 2.7.1.156
   Adenosyl cobinamide + ATP → Adenosyl cobinamide phosphate + ADP + H+  (cytoplasm)
   Genes: OUW_RS03150

3. Adenosyl cobinamide phosphate guanyltransferase, EC 2.7.1.156
   Adenosyl cobinamide phosphate + GTP + H+ → Adenosine-GDP-cobinamide + Diphosphate  (cytoplasm)
   Genes: 1149134.5.4342_35.peg

4. Adenosylcobalamin 5-phosphate synthase, EC 3.1.3.73
   Adenosine-GDP-cobinamide + N1-(alpha-D-ribosyl)-5,6-dimethylbenzimidazole → Adenosylcobalamin + GMP + H+  (cytoplasm)
   Genes: 1149134.5.4340_38.peg

5. Adenosyl cobinamide kinase (GTP), EC 2.7.1.156
   Adenosyl cobinamide + GTP → Adenosyl cobinamide phosphate + GDP + H+  (cytoplasm)
   Genes: OUW_RS03150

6. precorrin-3B C17-methyltransferase, EC 2.1.1.131
   S-Adenosyl-L-methionine + cobalt-precorrin 3 → S-Adenosyl-L-homocysteine + cobalt-precorrin 4  (cytoplasm)
   Genes: 1149134.5.650_9.peg

7. S adenosyl L methionine precorrin 1 C methyltransferase
   S-Adenosyl-L-methionine + Precorrin 1 ⇌ S-Adenosyl-L-homocysteine + dihydrosirohydrochlorin  (cytoplasm)
   Genes: OUW_RS15340 or OUW_RS19780

8. S adenosyl L methionine uroporphyrinogen III C methyltransferase
   S-Adenosyl-L-methionine + Uroporphyrinogen III ⇌ S-Adenosyl-L-homocysteine + H+ + Precorrin 1  (cytoplasm)
   Genes: OUW_RS15340 or OUW_RS19780

9. precorrin-2 C20-methyltransferase, EC 2.1.1.130
   S-Adenosyl-L-methionine + dihydrosirohydrochlorin → S-Adenosyl-L-homocysteine + H+ + Precorrin 3 A  (cytoplasm)
   Genes: 1149134.5.650_9.peg

10. Cobalamin biosynthesis protein CobG, EC 1.14.13.83
   H+ + 0.5 O2 + Precorrin 3 A → Precorrin 3B  (cytoplasm)
   Genes: 1149134.5.648_40.peg

11. precorrin-3B C17-methyltransferase, EC 2.1.1.131
   S-Adenosyl-L-methionine + Precorrin 3B → S-Adenosyl-L-homocysteine + 3 H+ + Precorrin 4  (cytoplasm)
   Genes: 1149134.5.650_9.peg

12. precorrin-4 C11-methyltransferase, EC 2.1.1.133
   S-Adenosyl-L-methionine + Precorrin 4 → S-Adenosyl-L-homocysteine + H+ + Precorrin 5  (cytoplasm)
   Genes: 1149134.5.652.peg

13. Precorrin 5 <=> Precorrin 6X, EC 2.1.1.152
   S-Adenosyl-L-methionine + H2O + Precorrin 5 → Acetate + S-Adenosyl-L-homocysteine + H+ + Precorrin 6A  (cytoplasm)
   Genes: 1149134.5.2699.peg

14. precorrin-6A reductase, EC 1.3.1.54
   H+ + NADPH + Precorrin 6A → NADP+ + Precorrin 6B  (cytoplasm)
   Genes: 1149134.5.651_15.peg

15. precorrin-6Y C5,15-methyltransferase (decarboxylating), EC 2.1.1.132
   2 S-Adenosyl-L-methionine + Precorrin 6B → 2 S-Adenosyl-L-homocysteine + CO2 + 2 H+ + Precorrin 8  (cytoplasm)
   Genes: 1149134.5.653_21_17.peg

16. precorrin-8X methylmutase, EC 5.4.1.2
   H+ + Precorrin 8 → Hydrogenobyrinate  (cytoplasm)
   Genes: 1149134.5.649_25.peg

17. Hydrogenobyrinate  <=> Hydrogenobyrinate a,c diamide, EC 6.3.5.9, 6.3.5.11
   2 ATP + 2 L-glutamine + H2O + Hydrogenobyrinate → 2 ADP + 2 L-glutamate + H+ + Hydrogenobyrinate a,c diamide + Diphosphate  (cytoplasm)
   Genes: 1149134.5.1769_27.peg

18. cobaltochelatase, EC 6.6.1.2
   ATP + Co2+ + H2O + Hydrogenobyrinate a,c diamide → ADP + Cob(II)yrinate a,c diamide + 3 H+ + phosphate  (cytoplasm)
   Genes: 1149134.5.1767_48_47.peg or 1149134.5.1767_48_47.peg

19. cob(II)yrinic acid a,c-diamide reductase, EC 1.16.8.1
   2 Cob(II)yrinate a,c diamide + NADH → 2 Cob(I)yrinate a,c diamide + H+ + NAD+  (cytoplasm)
   Genes: OUW_RS16370

20. cob(I)yrinic acid a,c-diamide adenosyltransferase, EC 2.5.1.17
   ATP + Cob(I)yrinate a,c diamide + H+ → Adenosyl cobyrinate diamide + triphosphate(5-)  (cytoplasm)
   Genes: 1149134.5.1768_29.peg or 1149134.5.3840_31.peg

21. adenosylcobyric acid synthase (glutamine-hydrolysing), EC 6.3.5.10
   Adenosyl cobyrinate diamide + 4 ATP + 4 L-glutamine + 4 H2O → adenosyl-cobyric acid + 4 ADP + 4 L-glutamate + 4 H+ + 4 phosphate  (cytoplasm)
   Genes: 1149134.5.1761.peg

22. adenosylcobinamide-phosphate synthase, EC 6.3.1.10
   adenosyl-cobyric acid + D-1-Aminopropan-2-ol O-phosphate + ATP → Adenosyl cobinamide phosphate + ADP + H+ + phosphate  (cytoplasm)
   Genes: 1149134.5.4287_33.peg

23. sirohydrochlorin dehydrogenase (NAD), EC 1.3.1.76, 2.1.1.107
   dihydrosirohydrochlorin + NAD+ → H+ + NADH + sirohydrochlorin  (cytoplasm)
   Genes: 1149134.5.1782_1_2.peg or 1149134.5.1782_1_2.peg or 1149134.5.854_2.peg

24. sirohydrochlorin cobaltochelatase, irreversible, EC 4.99.1.3
   Co2+ + sirohydrochlorin → cobalt-precorrin 2 + H+  (cytoplasm)
   Genes: 1149134.5.4053_4.peg

25. sirohydrochlorin ferrochelatase, EC 2.1.1.107, 1.3.1.76, 4.99.1.4
   Fe2+ + sirohydrochlorin → 3 H+ + Siroheme  (cytoplasm)
   Genes: OUW_RS04520

26. precorrin-6A reductase, EC 1.3.1.54
   cobalt-precorrin 6 + H+ + NADPH → cobalt-dihydro-precorrin 6 + NADP+  (cytoplasm)
   Genes: 1149134.5.651_15.peg

27. precorrin-6Y C5,15-methyltransferase (decarboxylating), EC 2.1.1.132
   2 S-Adenosyl-L-methionine + cobalt-dihydro-precorrin 6 → 2 S-Adenosyl-L-homocysteine + CO2 + cobalt-precorrin 8 + H+  (cytoplasm)
   Genes: 1149134.5.653_21_17.peg

28. precorrin-8X methylmutase, EC 5.4.1.2
   cobalt-precorrin 8 ⇌ Cobyrinate  (cytoplasm)
   Genes: 1149134.5.649_25.peg

29. Cob(II)yrinate a,c-diamide synthase (glutamine-hydrolysing), EC 6.3.1.-
   2 ATP + Cobyrinate + 2 L-glutamine + H2O → 2 ADP + Cob(II)yrinate a,c diamide + 2 L-glutamate + H+ + Diphosphate  (cytoplasm)
   Genes: 1149134.5.1769_27.peg

30. Oxygen Independent coproporphyrinogen-III oxidase, EC 1.3.99.22
   2 S-Adenosyl-L-methionine + Coproporphyrinogen III → 2 CO2 + 2 5-Deoxyadenosine + 2 L-methionine + Protoporphyrinogen IX  (cytoplasm)

31. alpha-ribazole 5-phosphate phosphatase, EC 3.1.3.-
   N1-(5-Phospho-alpha-D-ribosyl)-5,6-dimethylbenzimidazole + H2O → phosphate + N1-(alpha-D-ribosyl)-5,6-dimethylbenzimidazole  (cytoplasm)

32. threonine-phosphate decarboxylase, EC 4.1.1.81
   H+ + L-Threonine O-3-phosphate → D-1-Aminopropan-2-ol O-phosphate + CO2  (cytoplasm)
   Genes: 1149134.5.4291.peg

Subsystem: Vitamin B12 metabolism